Model Exported from COBRA Toolbox (emilpaulitz/PCM): Pyruvate metabolism
Organism: Arabidopsis thaliana
20 reactions and 27 genes.

1. (S)-Malate:NADP+ oxidoreductase(oxaloacetate-decarboxylating) (R00216), EC 1.1.1.40
   NADP+ + Malate -> NADPH + CO2, carbon dioxide + Pyruvate  (chloroplast)
   Genes: LOC102578500 or LOC102598765 or lcl_NW_006239428.1_prot_XP_006364722.1_33367 or lcl_NW_006239428.1_prot_XP_015159557.1_33366 or lcl_NW_006239428.1_prot_XP_015159558.1_33368 or lcl_NW_006239428.1_prot_XP_015159559.1_33369

2. pyruvate:pyruvate acetaldehydetransferase (decarboxylating); (R00006), EC 2.2.1.6
   2 Pyruvate + H+, proton -> CO2, carbon dioxide + 2-Acetolactate  (chloroplast)
   Genes: LOC102588606 or LOC102594064 or LOC102595762 or lcl_NW_006239025.1_prot_XP_006348357.1_12911 or lcl_NW_006239292.1_prot_XP_006361740.1_29614

3. ATP:pyruvate,phosphate phosphotransferase (R00206), EC 2.7.9.1
   Adenosine 5-triphosphate + Orthophosphate + Pyruvate -> Diphosphate, Pyrophosphate + Adenosine 5-monophosphate + Phosphoenolpyruvate + H+, proton  (chloroplast)
   Genes: lcl_NW_006239461.1_prot_XP_006365278.1_34078

4. acetyl adenylate:CoA acetyltransferase (R00236), EC 6.2.1.1
   CoA + Acetyl adenylate <-> Adenosine 5-monophosphate + [FA0705] CoA 2:0 [Acetyl coenzyme A] + 2 H+, proton  (chloroplast)
   Genes: lcl_NW_006238930.1_prot_XP_006338753.1_1038 or lcl_NW_006238982.1_prot_XP_006344535.1_8085

5. acetyl-CoA:3-methyl-2-oxobutanoate C-acetyltransferase (thioester-hydrolysing, carboxymethyl-forming); (R01213), EC 2.3.3.13
   H2O, water + [FA0705] CoA 2:0 [Acetyl coenzyme A] + 3-Methyl-2-oxobutanoate -> CoA + H+, proton + alpha-Isopropylmalate  (chloroplast)
   Genes: LOC102578565 or LOC102593340 or LOC102601609

6. oxaloacetate carboxy-lyase (pyruvate-forming) (R00217), EC 1.1.1.38, 1.1.1.40, 4.1.1.112
   Oxaloacetate + H+, proton -> CO2, carbon dioxide + Pyruvate  (chloroplast)
   Genes: lcl_NW_006239428.1_prot_XP_006364722.1_33367 or lcl_NW_006239428.1_prot_XP_015159557.1_33366 or lcl_NW_006239428.1_prot_XP_015159558.1_33368 or lcl_NW_006239428.1_prot_XP_015159559.1_33369

7. ATP:pyruvate,water phosphotransferase (R00199), EC 2.7.9.2
   H2O, water + Adenosine 5-triphosphate + Pyruvate -> Orthophosphate + Adenosine 5-monophosphate + Phosphoenolpyruvate + 2 H+, proton  (chloroplast)
   Genes: GRMZM2G412611_T01.CDS
   Note: Evidence and GPR from Uniprot or BRENDA

8. ATP:acetate adenylyltransferase (R00316), EC 6.2.1.1
   Adenosine 5-triphosphate + Acetate + 2 H+, proton <-> Diphosphate, Pyrophosphate + Acetyl adenylate  (chloroplast)
   Genes: lcl_NW_006238930.1_prot_XP_006338753.1_1038 or lcl_NW_006238982.1_prot_XP_006344535.1_8085

9. (S)-malate:NADP+ oxidoreductase (R00343), EC 1.1.1.82
   NADP+ + Malate <-> NADPH + Oxaloacetate + H+, proton  (chloroplast)
   Genes: LOC102582818 or lcl_NW_006239290.1_prot_XP_006361712.1_29584

10. phosphate:oxaloacetate carboxy-lyase (adding phosphate;phosphoenolpyruvate-forming) (R00345), EC 4.1.1.31
   Orthophosphate + Oxaloacetate + H+, proton -> H2O, water + CO2, carbon dioxide + Phosphoenolpyruvate  (chloroplast)
   Note: Imported from aragem model, gpr from Uniprot

11. acetaldehyde:NAD+ oxidoreductase (R00710), EC 1.2.1.3, 1.2.1.5
   H2O, water + NAD+ + Acetaldehyde -> NADH + Acetate + 2 H+, proton  (chloroplast)
   Genes: ALDH3I1 [At4g34240]
   Note: Imported from aragem model, gpr from Uniprot

12. (R)-S-Lactoylglutathione methylglyoxal-lyase (isomerizing) (R02530), EC 4.4.1.5
   (R)-S-Lactoylglutathione <-> Glutathione + H+, proton + Methylglyoxal  (chloroplast)
   Genes: AT1G67280 [At1g67280]

13. acetaldehyde:NAD+ oxidoreductase (CoA-acetylating) (R00228), EC 1.2.1.10
   NAD+ + CoA + Acetaldehyde <-> NADH + [FA0705] CoA 2:0 [Acetyl coenzyme A] + H+, proton  (chloroplast)
   Note: Imported from aragem model, gpr from Uniprot

14. pyruvaldehyde:NAD+ oxidoreductase; (R00203), EC 1.2.1.22, 1.2.1.23
   H2O, water + NAD+ + Methylglyoxal -> NADH + Pyruvate + 2 H+, proton  (chloroplast)
   Genes: GRMZM2G060800_T02.CDS or GRMZM2G060800_T01.CDS
   Note: Evidence and GPR from Uniprot or BRENDA

15. pyruvate:carbon-dioxide ligase (ADP-forming) (R00344), EC 6.4.1.1
   Adenosine 5-triphosphate + Pyruvate + Bicarbonate -> Adenosine 5-diphosphate + Orthophosphate + Oxaloacetate + H+, proton  (chloroplast)
   Genes: Potri.010G183200 or Potri.008G074100
   Note: Evidence and GPR from Uniprot or BRENDA

16. 2-oxopropanal:NADP+ oxidoreductase (R00205), EC 1.2.1.49
   H2O, water + NADP+ + Methylglyoxal -> NADPH + Pyruvate + 2 H+, proton  (chloroplast)
   Genes: GRMZM2G060800_T02.CDS or GRMZM2G060800_T01.CDS
   Note: Evidence and GPR from Uniprot or BRENDA

17. acetaldehyde:NADP+ oxidoreductase (R00711), EC 1.2.1.4, 1.2.1.5
   H2O, water + NADP+ + Acetaldehyde -> NADPH + Acetate + 2 H+, proton  (chloroplast)
   Note: Imported from aragem model, gpr from Uniprot

18. (S)-malate hydro-lyase (fumarate-forming) (R01082), EC 4.2.1.2
   Malate <-> H2O, water + Fumarate  (chloroplast)
   Genes: A0A178U603
   Note: Imported from aragem model, gpr from Uniprot

19. succinate:quinone oxidoreductase (R02164), EC 1.3.5.1
   Quinone + Succinate -> 2 H+, proton + Fumarate + Hydroquinone  (chloroplast)
   Note: Imported from aragem model, gpr from Uniprot

20. (S)-malate:NAD+ oxidoreductase (decarboxylating) (R00214), EC 1.1.1.38, 1.1.1.39
   NAD+ + Malate -> NADH + CO2, carbon dioxide + Pyruvate  (chloroplast)
   Note: Imported from aragem model, gpr from Uniprot

Genes: LOC102588606, LOC102594064, LOC102595762, lcl_NW_006239025.1_prot_XP_006348357.1_12911, lcl_NW_006239292.1_prot_XP_006361740.1_29614, lcl_NW_006239461.1_prot_XP_006365278.1_34078, LOC102578500, LOC102598765, lcl_NW_006239428.1_prot_XP_006364722.1_33367, lcl_NW_006239428.1_prot_XP_015159557.1_33366, lcl_NW_006239428.1_prot_XP_015159558.1_33368, lcl_NW_006239428.1_prot_XP_015159559.1_33369, lcl_NW_006238930.1_prot_XP_006338753.1_1038, lcl_NW_006238982.1_prot_XP_006344535.1_8085, LOC102582818, lcl_NW_006239290.1_prot_XP_006361712.1_29584, LOC102578565, LOC102593340, LOC102601609, ALDH3I1, AT1G67280, A0A178U603, GRMZM2G060800_T02.CDS, GRMZM2G060800_T01.CDS, GRMZM2G412611_T01.CDS, Potri.010G183200, Potri.008G074100